Cardiolipin Biosynthesis CL(i-15:0/18:2(9Z,11Z)/i-19:0/23:0) (PW330043)

Organism: Mus musculus
Category: Metabolic
Propagated by homology from PW244190

Description:
Cardiolipin (CL) is an important component of the inner mitochondrial membrane where it constitutes about 20% of the total lipid composition. It is essential for the optimal function of numerous enzymes that are involved in mitochondrial energy metabolism (Wikipedia). Cardiolipin biosynthesis occurs mainly in the mitochondria, but there also exists an alternative synthesis route for CDP-diacylglycerol that takes place in the endoplasmic reticulum. This second route may supplement this pathway. All membrane-localized enzymes are coloured dark green in the image. First, dihydroxyacetone phosphate (or glycerone phosphate) from glycolysis is used by the cytosolic enzyme glycerol-3-phosphate dehydrogenase [NAD(+)] to synthesize sn-glycerol 3-phosphate. Second, the mitochondrial outer membrane enzyme glycerol-3-phosphate acyltransferase esterifies an acyl-group to the sn-1 position of sn-glycerol 3-phosphate to form 1-acyl-sn-glycerol 3-phosphate (lysophosphatidic acid or LPA). Third, the enzyme 1-acyl-sn-glycerol-3-phosphate acyltransferase converts LPA into phosphatidic acid (PA or 1,2-diacyl-sn-glycerol 3-phosphate) by esterifying an acyl-group to the sn-2 position of the glycerol backbone. PA is then transferred to the inner mitochondrial membrane to continue cardiolipin synthesis. Fourth, magnesium-dependent phosphatidate cytidylyltransferase catalyzes the conversion of PA into CDP-diacylglycerol. Fifth, CDP-diacylglycerol--glycerol-3-phosphate 3-phosphatidyltransferase synthesizes phosphatidylglycerophosphate (PGP). Sixth, phosphatidylglycerophosphatase and protein-tyrosine phosphatase dephosphorylates PGP to form phosphatidylglycerol (PG). Last, cardiolipin synthase catalyzes the synthesis of cardiolipin by transferring a phosphatidyl group from a second CDP-diacylglycerol to PG. It requires a divalent metal cation cofactor.

Reactions among these elements:
1. Dihydroxyacetone phosphate + NADH => Glycerol 3-phosphate + NAD; enzyme: Glycerol-3-phosphate dehydrogenase [NAD(+)], cytoplasmic (Gpd1)
2. Isopentadecanoyl-CoA + Glycerol 3-phosphate => Coenzyme A + LysoPA(i-15:0/0:0); enzyme: Glycerol-3-phosphate acyltransferase

Proteins:
Glycerol-3-phosphate dehydrogenase [NAD(+)], cytoplasmic (Gpd1, P13707); Glycerol-3-phosphate dehydrogenase [NAD(+)], cytoplasmic (Gpd1, Q5DTS5); 1-Acyl-sn-glycerol-3-phosphate acyltransferase epsilon (Agpat5, Q9D1E8); 1-acyl-sn-glycerol-3-phosphate acyltransferase epsilon (Agpat5, Q8CGN6); Phosphatidate cytidylyltransferase 2 (Cds2, Q99L43); Phosphatidate cytidylyltransferase 2 (Cds2, Q6NSU1); CDP-diacylglycerol--glycerol-3-phosphate 3-phosphatidyltransferase, mitochondrial (Pgs1, Q8BHF7); CDP-diacylglycerol--glycerol-3-phosphate 3-phosphatidyltransferase, mitochondrial (Pgs1, Q8R4R7); Phosphatidylglycerophosphatase and protein-tyrosine phosphatase 1 (Ptpmt1, Q66GT5); Phosphatidylglycerophosphatase and protein-tyrosine phosphatase 1 (Ptpmt1, Q9D622); Glycerol-3-phosphate acyltransferase; Cardiolipin synthase

Genes in the diagram:
Gpam, Crls1

Metabolites:
(9Z,11Z)-Octadecadienoyl-CoA; CDP-DG(i-15:0/18:2(9Z,11Z)); Coenzyme A; Cytidine monophosphate; Cytidine triphosphate; Dihydroxyacetone phosphate; Glycerol 3-phosphate; Hydrogen Ion; Isopentadecanoyl-CoA; LysoPA(i-15:0/0:0); NAD; NADH; PG(16:0/16:0); Phosphate; Pyrophosphate; Water